One subsystem of Lactobacillus plantarum strain FlyG11.1.6 (Tjmoutinho/Lactobacillus), a genome-scale metabolic model of Lactiplantibacillus plantarum: 21 reactions and 20 genes.
The model file names no subsystems; reactions are grouped by the subsystem or pathway that their identifiers have in BiGG, VMH, KEGG or MetaCyc, so a group may be only a fragment of its pathway.

1. Creatinine iminohydrolase, EC 3.5.4.1, 3.5.4.21
   H2O + H+ + Creatinine <=> NH3 + N-Methylhydantoin  (cytosol)
   Genes: 1590_._613_._peg_._562

2. 1-Pyrroline-4-hydroxy-2-carboxylate aminohydrolase (decyclizing), EC 3.5.4.22
   NH3 + 2,5-Dioxopentanoate => H2O + H+ + 1-Pyrroline-4-hydroxy-2-carboxylate  (cytosol)
   Genes: 1590_._613_._peg_._564

3. gamma-glutamyl-gamma aminobutyric acid dehydrogenase, EC 1.2.1.-
   H2O + NADP + gamma-glutamyl-gamma-butyraldehyde => NADPH + 2 H+ + gamma-Glutamyl-GABA  (cytosol)
   Genes: 1590_._613_._peg_._1853

4. N2-Acetyl-L-ornithine:2-oxoglutarate aminotransferase, EC 2.6.1.11
   2-Oxoglutarate + N-Acetylornithine <=> L-Glutamate + 2-Acetamido-5-oxopentanoate  (cytosol)
   Genes: 1590_._613_._peg_._2045

5. ATP:L-glutamate 5-phosphotransferase, EC 2.7.2.11
   ATP + L-Glutamate <=> ADP + L-Glutamyl 5-phosphate  (cytosol)
   Genes: 1590_._613_._peg_._2974

6. L-glutamate-5-semialdehyde:NADP+ 5-oxidoreductase (phosphorylating), EC 1.2.1.41
   NADPH + H+ + L-Glutamyl 5-phosphate => NADP + Phosphate + L-Glutamate5-semialdehyde  (cytosol)
   Genes: 1590_._613_._peg_._2975

7. L-glutamate 5-semialdehyde dehydratase (spontaneous)
   L-Glutamate5-semialdehyde => H2O + H+ + 1-Pyrroline-5-carboxylate  (cytosol)

8. L-Proline:NADP+ 5-oxidoreductase, EC 1.5.1.2
   NADP + L-Proline <=> NADPH + 2 H+ + 1-Pyrroline-5-carboxylate  (cytosol)
   Genes: 1590_._613_._peg_._1157

9. L-Proline:NAD+ 5-oxidoreductase, EC 1.5.1.2
   NAD + L-Proline <=> NADH + 2 H+ + 1-Pyrroline-5-carboxylate  (cytosol)
   Genes: 1590_._613_._peg_._1157

10. Acetyl-CoA:L-glutamate N-acetyltransferase, EC 2.3.1.1
   Acetyl-CoA + L-Glutamate => CoA + H+ + N-Acetyl-L-glutamate  (cytosol)
   Genes: 1590_._613_._peg_._2043

11. N2-Acetyl-L-ornithine:L-glutamate N-acetyltransferase, EC 2.3.1.35
   L-Glutamate + N-Acetylornithine <=> Ornithine + N-Acetyl-L-glutamate  (cytosol)
   Genes: 1590_._613_._peg_._2043

12. L-ornithine carboxy-lyase (putrescine-forming), EC 4.1.1.17
   Ornithine + H+ => CO2 + Putrescine  (cytosol)
   Genes: 1590_._613_._peg_._321 or 1590_._613_._peg_._322

13. L-Arginine:4-aminobutanoate amidinotransferase, EC 2.1.4.1
   L-Arginine + GABA <=> Ornithine + 4-Guanidinobutanoate  (cytosol)
   Genes: 1590_._613_._peg_._48

14. Carbamoyl-phosphate:L-ornithine carbamoyltransferase, EC 2.1.3.3
   Ornithine + Carbamoylphosphate => Phosphate + H+ + Citrulline  (cytosol)
   Genes: 1590_._613_._peg_._2046 or 1590_._613_._peg_._2047

15. ATP:N-acetyl-L-glutamate 5-phosphotransferase, EC 2.7.2.8
   ATP + N-Acetyl-L-glutamate <=> ADP + n-acetylglutamyl-phosphate  (cytosol)
   Genes: 1590_._613_._peg_._2044 or 1590_._613_._peg_._2044

16. N-acetyl-L-glutamate-5-semialdehyde:NADP+ 5-oxidoreductase (phosphrylating), EC 1.2.1.38
   NADPH + H+ + n-acetylglutamyl-phosphate => NADP + Phosphate + 2-Acetamido-5-oxopentanoate  (cytosol)
   Genes: 1590_._613_._peg_._2042

17. 4-Guanidinobutanamide amidohydrolase, EC 3.5.1.4
   H2O + 4-Guanidinobutanamide => NH3 + 4-Guanidinobutanoate  (cytosol)
   Genes: 1590_._613_._peg_._1372

18. carbamoyl-phosphate:N2-acetyl-L-ornithine carbamoyltransferase, EC 2.1.3.9
   Carbamoylphosphate + N-Acetylornithine => Phosphate + H+ + N-Acetyl-L-citrulline  (cytosol)
   Genes: 1590_._613_._peg_._1031 or 1590_._613_._peg_._1312 or 1590_._613_._peg_._49

19. 4-Aminobutyraldehyde:NAD+ oxidoreductase, EC 1.2.1.3
   H2O + NADP + 4-Aminobutanal => NADPH + 2 H+ + GABA  (cytosol)
   Genes: 1590_._613_._peg_._3002

20. 4-aminobutanal:NAD+ 1-oxidoreductase, EC 1.2.1.-, 1.2.1.19, 1.2.1.3
   H2O + NAD + 4-Aminobutanal => NADH + 2 H+ + GABA  (cytosol)
   Genes: 1590_._613_._peg_._3002 or 1590_._613_._peg_._1853

21. rxn05126, EC 1.2.1.-
   H2O + NAD + gamma-glutamyl-gamma-butyraldehyde => NADH + 2 H+ + gamma-Glutamyl-GABA  (cytosol)
   Genes: 1590_._613_._peg_._1853

Genes: 1590_._613_._peg_._2974, 1590_._613_._peg_._2043, 1590_._613_._peg_._562, 1590_._613_._peg_._321, 1590_._613_._peg_._322, 1590_._613_._peg_._564, 1590_._613_._peg_._1853, 1590_._613_._peg_._2045, 1590_._613_._peg_._1372, 1590_._613_._peg_._2044, 1590_._613_._peg_._1157, 1590_._613_._peg_._1031, 1590_._613_._peg_._1312, 1590_._613_._peg_._49, 1590_._613_._peg_._48, 1590_._613_._peg_._3002, 1590_._613_._peg_._2975, 1590_._613_._peg_._2042, 1590_._613_._peg_._2046, 1590_._613_._peg_._2047

Subsystem: Arginine and proline metabolism